Oxidative phosphorylation - Patiriisocius sp. Uisw_017
KEGG pathway pati00190
Organism: Patiriisocius sp. Uisw_017 (Prokaryotes > Bacteria > Bacteroidota > Patiriisocius)
Derived from the reference map by orthology, which does not show that the pathway is active here.
Only part of this genome's gene assignments is listed here.
Class: Metabolism > Energy metabolism

[Genes]
- atpA (ABXT67_05710): F-type H+/Na+-transporting ATPase subunit alpha [K02111; EC 7.1.2.2, 7.2.2.1]
- atpD (ABXT67_03740): F-type H+/Na+-transporting ATPase subunit beta [K02112; EC 7.1.2.2, 7.2.2.1]
